Fatty acid biosynthesis - Staphylococcus aureus subsp. aureus ED98
KEGG pathway sad00061
Organism: Staphylococcus aureus subsp. aureus ED98 (Prokaryotes > Bacteria > Bacilli > Staphylococcus)
Projected from a reference pathway through KEGG orthologs, so not all of it need apply to this organism.
Class: Metabolism > Lipid metabolism

## Fatty acid biosynthesis, elongation (module M00083, complete in this genome)
(1) Acetyl-[acyl-carrier protein] + Malonyl-[acyl-carrier protein] => Acetoacetyl-[acp]. Acetyl-[acyl-carrier protein] + Malonyl-[acyl-carrier protein] <=> Acetoacetyl-[acp] + CO2 + Acyl-carrier protein (R04355, EC 2.3.1.179). Catalysed by 3-oxoacyl-[acyl-carrier-protein] synthase II: fabF (SAAV_0945).
(2) Acetoacetyl-[acp] <=> (3R)-3-Hydroxybutanoyl-[acyl-carrier protein]. (3R)-3-Hydroxybutanoyl-[acyl-carrier protein] + NADP+ <=> Acetoacetyl-[acp] + NADPH + H+ (R04533, EC 1.1.1.100). Catalysed by 3-oxoacyl-[acyl-carrier protein] reductase: fabG1 (SAAV_1203), SAAV_1255.
(3) (3R)-3-Hydroxybutanoyl-[acyl-carrier protein] <=> But-2-enoyl-[acyl-carrier protein]. (3R)-3-Hydroxybutanoyl-[acyl-carrier protein] <=> But-2-enoyl-[acyl-carrier protein] + H2O (R04428, EC 4.2.1.59). Catalysed by 3-hydroxyacyl-[acyl-carrier-protein] dehydratase: fabZ (SAAV_2154).
(4) But-2-enoyl-[acyl-carrier protein] <=> Butyryl-[acp]. Butyryl-[acp] + NAD+ <=> But-2-enoyl-[acyl-carrier protein] + NADH + H+ (R04429, EC 1.3.1.9). Catalysed by enoyl-[acyl-carrier protein] reductase I: fabI (SAAV_0973). Alternatively: Butyryl-[acp] + NADP+ <=> But-2-enoyl-[acyl-carrier protein] + NADPH + H+ (R04430, EC 1.3.1.10). Catalysed by enoyl-[acyl-carrier protein] reductase I: fabI.
(5) Butyryl-[acp] + Malonyl-[acyl-carrier protein] => 3-Oxohexanoyl-[acp]. Butyryl-[acp] + Malonyl-[acyl-carrier protein] <=> 3-Oxohexanoyl-[acp] + CO2 + Acyl-carrier protein (R04952, EC 2.3.1.179). Catalysed by 3-oxoacyl-[acyl-carrier-protein] synthase II: fabF.
(6) 3-Oxohexanoyl-[acp] <=> (3R)-3-Hydroxyhexanoyl-[acyl-carrier protein]. (3R)-3-Hydroxyhexanoyl-[acyl-carrier protein] + NADP+ <=> 3-Oxohexanoyl-[acp] + NADPH + H+ (R04953, EC 1.1.1.100). Catalysed by 3-oxoacyl-[acyl-carrier protein] reductase: fabG1, SAAV_1255.
(7) (3R)-3-Hydroxyhexanoyl-[acyl-carrier protein] <=> trans-Hex-2-enoyl-[acp]. (3R)-3-Hydroxyhexanoyl-[acyl-carrier protein] <=> trans-Hex-2-enoyl-[acp] + H2O (R04954, EC 4.2.1.59). Catalysed by 3-hydroxyacyl-[acyl-carrier-protein] dehydratase: fabZ.
(8) trans-Hex-2-enoyl-[acp] <=> Hexanoyl-[acp]. Hexanoyl-[acp] + NAD+ <=> trans-Hex-2-enoyl-[acp] + NADH + H+ (R04955, EC 1.3.1.9). Catalysed by enoyl-[acyl-carrier protein] reductase I: fabI. Alternatively: Hexanoyl-[acp] + NADP+ <=> trans-Hex-2-enoyl-[acp] + NADPH + H+ (R04956, EC 1.3.1.10). Catalysed by enoyl-[acyl-carrier protein] reductase I: fabI.
(9) Hexanoyl-[acp] + Malonyl-[acyl-carrier protein] => 3-Oxooctanoyl-[acp]. Hexanoyl-[acp] + Malonyl-[acyl-carrier protein] <=> 3-Oxooctanoyl-[acp] + CO2 + Acyl-carrier protein (R04957, EC 2.3.1.179). Catalysed by 3-oxoacyl-[acyl-carrier-protein] synthase II: fabF.
(10) 3-Oxooctanoyl-[acp] <=> (3R)-3-Hydroxyoctanoyl-[acyl-carrier protein]. (3R)-3-Hydroxyoctanoyl-[acyl-carrier protein] + NADP+ <=> 3-Oxooctanoyl-[acp] + NADPH + H+ (R04536, EC 1.1.1.100). Catalysed by 3-oxoacyl-[acyl-carrier protein] reductase: fabG1, SAAV_1255.
(11) (3R)-3-Hydroxyoctanoyl-[acyl-carrier protein] <=> trans-Oct-2-enoyl-[acp]. (3R)-3-Hydroxyoctanoyl-[acyl-carrier protein] <=> trans-Oct-2-enoyl-[acp] + H2O (R04537, EC 4.2.1.59). Catalysed by 3-hydroxyacyl-[acyl-carrier-protein] dehydratase: fabZ.
(12) trans-Oct-2-enoyl-[acp] <=> Octanoyl-[acp]. Octanoyl-[acp] + NAD+ <=> trans-Oct-2-enoyl-[acp] + NADH + H+ (R04958, EC 1.3.1.9). Catalysed by enoyl-[acyl-carrier protein] reductase I: fabI. Alternatively: Octanoyl-[acp] + NADP+ <=> trans-Oct-2-enoyl-[acp] + NADPH + H+ (R04959, EC 1.3.1.10). Catalysed by enoyl-[acyl-carrier protein] reductase I: fabI.
(13) Octanoyl-[acp] + Malonyl-[acyl-carrier protein] => 3-Oxodecanoyl-[acp]. Octanoyl-[acp] + Malonyl-[acyl-carrier protein] <=> 3-Oxodecanoyl-[acp] + CO2 + Acyl-carrier protein (R04960, EC 2.3.1.179). Catalysed by 3-oxoacyl-[acyl-carrier-protein] synthase II: fabF.
(14) 3-Oxodecanoyl-[acp] <=> (3R)-3-Hydroxydecanoyl-[acyl-carrier protein]. (3R)-3-Hydroxydecanoyl-[acyl-carrier protein] + NADP+ <=> 3-Oxodecanoyl-[acp] + NADPH (R04534, EC 1.1.1.100). Catalysed by 3-oxoacyl-[acyl-carrier protein] reductase: fabG1, SAAV_1255.
(15) (3R)-3-Hydroxydecanoyl-[acyl-carrier protein] <=> trans-Dec-2-enoyl-[acp]. (3R)-3-Hydroxydecanoyl-[acyl-carrier protein] <=> trans-Dec-2-enoyl-[acp] + H2O (R04535, EC 4.2.1.59). Catalysed by 3-hydroxyacyl-[acyl-carrier-protein] dehydratase: fabZ.
(16) trans-Dec-2-enoyl-[acp] <=> Decanoyl-[acp]. Decanoyl-[acp] + NAD+ <=> trans-Dec-2-enoyl-[acp] + NADH + H+ (R04961, EC 1.3.1.9). Catalysed by enoyl-[acyl-carrier protein] reductase I: fabI. Alternatively: Decanoyl-[acp] + NADP+ <=> trans-Dec-2-enoyl-[acp] + NADPH + H+ (R04962, EC 1.3.1.10). Catalysed by enoyl-[acyl-carrier protein] reductase I: fabI.
(17) Decanoyl-[acp] + Malonyl-[acyl-carrier protein] => 3-Oxododecanoyl-[acp]. Decanoyl-[acp] + Malonyl-[acyl-carrier protein] <=> 3-Oxododecanoyl-[acp] + CO2 + Acyl-carrier protein (R04963, EC 2.3.1.179). Catalysed by 3-oxoacyl-[acyl-carrier-protein] synthase II: fabF.
(18) 3-Oxododecanoyl-[acp] <=> (3R)-3-Hydroxydodecanoyl-[acyl-carrier protein]. (3R)-3-Hydroxydodecanoyl-[acyl-carrier protein] + NADP+ <=> 3-Oxododecanoyl-[acp] + NADPH + H+ (R04964, EC 1.1.1.100). Catalysed by 3-oxoacyl-[acyl-carrier protein] reductase: fabG1, SAAV_1255.
(19) (3R)-3-Hydroxydodecanoyl-[acyl-carrier protein] <=> trans-Dodec-2-enoyl-[acp]. (3R)-3-Hydroxydodecanoyl-[acyl-carrier protein] <=> trans-Dodec-2-enoyl-[acp] + H2O (R04965, EC 4.2.1.59). Catalysed by 3-hydroxyacyl-[acyl-carrier-protein] dehydratase: fabZ.
(20) trans-Dodec-2-enoyl-[acp] <=> Dodecanoyl-[acyl-carrier protein]. Dodecanoyl-[acyl-carrier protein] + NAD+ <=> trans-Dodec-2-enoyl-[acp] + NADH + H+ (R04724, EC 1.3.1.9). Catalysed by enoyl-[acyl-carrier protein] reductase I: fabI. Alternatively: Dodecanoyl-[acyl-carrier protein] + NADP+ <=> trans-Dodec-2-enoyl-[acp] + NADPH + H+ (R04725, EC 1.3.1.10). Catalysed by enoyl-[acyl-carrier protein] reductase I: fabI.
(21) Dodecanoyl-[acyl-carrier protein] + Malonyl-[acyl-carrier protein] => 3-Oxotetradecanoyl-[acp]. Dodecanoyl-[acyl-carrier protein] + Malonyl-[acyl-carrier protein] <=> 3-Oxotetradecanoyl-[acp] + CO2 + Acyl-carrier protein (R04726, EC 2.3.1.179). Catalysed by 3-oxoacyl-[acyl-carrier-protein] synthase II: fabF.
(22) 3-Oxotetradecanoyl-[acp] <=> (3R)-3-Hydroxytetradecanoyl-[acyl-carrier protein]. (3R)-3-Hydroxytetradecanoyl-[acyl-carrier protein] + NADP+ <=> 3-Oxotetradecanoyl-[acp] + NADPH + H+ (R04566, EC 1.1.1.100). Catalysed by 3-oxoacyl-[acyl-carrier protein] reductase: fabG1, SAAV_1255.
(23) (3R)-3-Hydroxytetradecanoyl-[acyl-carrier protein] <=> trans-Tetradec-2-enoyl-[acp]. (3R)-3-Hydroxytetradecanoyl-[acyl-carrier protein] <=> trans-Tetradec-2-enoyl-[acp] + H2O (R04568, EC 4.2.1.59). Catalysed by 3-hydroxyacyl-[acyl-carrier-protein] dehydratase: fabZ.
(24) trans-Tetradec-2-enoyl-[acp] <=> Tetradecanoyl-[acp]. Tetradecanoyl-[acp] + NAD+ <=> trans-Tetradec-2-enoyl-[acp] + NADH + H+ (R04966, EC 1.3.1.9). Catalysed by enoyl-[acyl-carrier protein] reductase I: fabI. Alternatively: Tetradecanoyl-[acp] + NADP+ <=> trans-Tetradec-2-enoyl-[acp] + NADPH + H+ (R04967, EC 1.3.1.10). Catalysed by enoyl-[acyl-carrier protein] reductase I: fabI.
(25) Tetradecanoyl-[acp] + Malonyl-[acyl-carrier protein] => 3-Oxohexadecanoyl-[acp]. Tetradecanoyl-[acp] + Malonyl-[acyl-carrier protein] <=> 3-Oxohexadecanoyl-[acp] + CO2 + Acyl-carrier protein (R04968, EC 2.3.1.179). Catalysed by 3-oxoacyl-[acyl-carrier-protein] synthase II: fabF.
(26) 3-Oxohexadecanoyl-[acp] <=> (3R)-3-Hydroxypalmitoyl-[acyl-carrier protein]. (3R)-3-Hydroxypalmitoyl-[acyl-carrier protein] + NADP+ <=> 3-Oxohexadecanoyl-[acp] + NADPH + H+ (R04543, EC 1.1.1.100). Catalysed by 3-oxoacyl-[acyl-carrier protein] reductase: fabG1, SAAV_1255.
(27) (3R)-3-Hydroxypalmitoyl-[acyl-carrier protein] <=> trans-Hexadec-2-enoyl-[acp]. (3R)-3-Hydroxypalmitoyl-[acyl-carrier protein] <=> trans-Hexadec-2-enoyl-[acp] + H2O (R04544, EC 4.2.1.59). Catalysed by 3-hydroxyacyl-[acyl-carrier-protein] dehydratase: fabZ.
(28) trans-Hexadec-2-enoyl-[acp] <=> Hexadecanoyl-[acp]. Hexadecanoyl-[acp] + NAD+ <=> trans-Hexadec-2-enoyl-[acp] + NADH + H+ (R04969, EC 1.3.1.9). Catalysed by enoyl-[acyl-carrier protein] reductase I: fabI. Alternatively: Hexadecanoyl-[acp] + NADP+ <=> trans-Hexadec-2-enoyl-[acp] + NADPH + H+ (R04970, EC 1.3.1.10). Catalysed by enoyl-[acyl-carrier protein] reductase I: fabI.

## Fatty acid biosynthesis, initiation (module M00082, complete in this genome)
(1) Acetyl-CoA <=> Malonyl-CoA. ATP + Acetyl-CoA + HCO3- <=> ADP + Orthophosphate + Malonyl-CoA (R00742, EC 6.4.1.2). Catalysed by acetyl-CoA carboxylase, biotin carboxylase subunit: accC (SAAV_1519), SAAV_1598; acetyl-CoA carboxylase carboxyl transferase subunit alpha: accA (SAAV_1709); acetyl-CoA carboxylase carboxyl transferase subunit beta: accD (SAAV_1710); acetyl-CoA carboxylase biotin carboxyl carrier protein: accB (SAAV_1520), SAAV_1599.
(2) Malonyl-CoA => Malonyl-[acyl-carrier protein]. Malonyl-CoA + Acyl-carrier protein <=> CoA + Malonyl-[acyl-carrier protein] (R01626, EC 2.3.1.39). Catalysed by [acyl-carrier-protein] S-malonyltransferase: fabD (SAAV_1202).
(3) From the substrate of step 1: Acetyl-CoA => Acetyl-[acyl-carrier protein]. Reaction R01624. No gene is listed for this step.
(4) Acetyl-[acyl-carrier protein] + Malonyl-[acyl-carrier protein] => Acetoacetyl-[acp]. Reaction R04355 (fabF), as in step 1 of module M00083.
Alternative to steps 3-4: Acetyl-CoA + Malonyl-[acyl-carrier protein] => Acetoacetyl-[acp]. Acetyl-CoA + Malonyl-[acyl-carrier protein] <=> Acetoacetyl-[acp] + CoA + CO2 (R10707, EC 2.3.1.180). Catalysed by 3-oxoacyl-[acyl-carrier-protein] synthase III: fabH (SAAV_0944).

## Further reactions
Hexadecanoic acid => Palmitoyl-CoA. ATP + Hexadecanoic acid + CoA <=> AMP + Palmitoyl-CoA + Diphosphate (R01280, EC 6.2.1.3). Catalysed by long-chain-fatty-acid---CoA ligase: SAAV_0199.
Acyl-[acyl-carrier protein] + Malonyl-[acyl-carrier protein] => 3-Oxoacyl-[acyl-carrier protein]. Acyl-[acyl-carrier protein] + Malonyl-[acyl-carrier protein] <=> 3-Oxoacyl-[acyl-carrier protein] + CO2 + Acyl-carrier protein (R02768, EC 2.3.1.179). Catalysed by 3-oxoacyl-[acyl-carrier-protein] synthase II: fabF.
3-Oxoacyl-[acyl-carrier protein] <=> (3R)-3-Hydroxyacyl-[acyl-carrier protein]. (3R)-3-Hydroxyacyl-[acyl-carrier protein] + NADP+ <=> 3-Oxoacyl-[acyl-carrier protein] + NADPH + H+ (R02767, EC 1.1.1.100). Catalysed by 3-oxoacyl-[acyl-carrier protein] reductase: fabG1, SAAV_1255.
(3R)-3-Hydroxyacyl-[acyl-carrier protein] <=> trans-2,3-Dehydroacyl-[acyl-carrier protein]. (3R)-3-Hydroxyacyl-[acyl-carrier protein] <=> trans-2,3-Dehydroacyl-[acyl-carrier protein] + H2O (R10208, EC 4.2.1.59). Catalysed by 3-hydroxyacyl-[acyl-carrier-protein] dehydratase: fabZ.
trans-2,3-Dehydroacyl-[acyl-carrier protein] <=> Acyl-[acyl-carrier protein]. Acyl-[acyl-carrier protein] + NAD+ <=> trans-2,3-Dehydroacyl-[acyl-carrier protein] + NADH + H+ (R01403, EC 1.3.1.9). Catalysed by enoyl-[acyl-carrier protein] reductase I: fabI.
trans-2,3-Dehydroacyl-[acyl-carrier protein] <=> Acyl-[acyl-carrier protein]. Acyl-[acyl-carrier protein] + NADP+ <=> trans-2,3-Dehydroacyl-[acyl-carrier protein] + NADPH + H+ (R01404, EC 1.3.1.10). Catalysed by enoyl-[acyl-carrier protein] reductase I: fabI.
Hexadecanoyl-[acp] + Malonyl-[acyl-carrier protein] => 3-Oxostearoyl-[acp]. Hexadecanoyl-[acp] + Malonyl-[acyl-carrier protein] <=> 3-Oxostearoyl-[acp] + Acyl-carrier protein + CO2 (R07762, EC 2.3.1.179). Catalysed by 3-oxoacyl-[acyl-carrier-protein] synthase II: fabF.
3-Oxostearoyl-[acp] <=> (3R)-3-Hydroxyoctadecanoyl-[acyl-carrier protein]. 3-Oxostearoyl-[acp] + NADPH + H+ <=> (3R)-3-Hydroxyoctadecanoyl-[acyl-carrier protein] + NADP+ (R07763, EC 1.1.1.100). Catalysed by 3-oxoacyl-[acyl-carrier protein] reductase: fabG1, SAAV_1255.
(3R)-3-Hydroxyoctadecanoyl-[acyl-carrier protein] <=> (2E)-Octadecenoyl-[acp]. (3R)-3-Hydroxyoctadecanoyl-[acyl-carrier protein] <=> (2E)-Octadecenoyl-[acp] + H2O (R07764, EC 2.3.1.-, 4.2.1.-). Catalysed by 3-hydroxyacyl-[acyl-carrier-protein] dehydratase: fabZ.
(2E)-Octadecenoyl-[acp] <=> Octadecanoyl-[acyl-carrier protein]. (2E)-Octadecenoyl-[acp] + NADH + H+ <=> Octadecanoyl-[acyl-carrier protein] + NAD+ (R07765, EC 1.3.1.9). Catalysed by enoyl-[acyl-carrier protein] reductase I: fabI.
Long-chain fatty acid => Long-chain acyl-CoA. ATP + Long-chain fatty acid + CoA <=> AMP + Diphosphate + Long-chain acyl-CoA (R00390, EC 6.2.1.3). Catalysed by long-chain-fatty-acid---CoA ligase: SAAV_0199.

## Compounds on the reference map, across all species
Acetyl-CoA; Malonyl-CoA; Palmitoyl-CoA; Acyl-[acyl-carrier protein]; Acyl-carrier protein; Hexadecanoic acid; Malonate; Long-chain fatty acid; 3-Oxoacyl-[acyl-carrier protein]; trans-2,3-Dehydroacyl-[acyl-carrier protein]; (9Z)-Octadecenoic acid; Oleoyl-[acyl-carrier protein]; Malonyl-[acyl-carrier protein]; (3R)-3-Hydroxyacyl-[acyl-carrier protein]; Octadecanoic acid; Decanoic acid; Dodecanoic acid; Long-chain acyl-CoA; Acetyl-[acyl-carrier protein]; Octadecanoyl-[acyl-carrier protein]; cis-Dec-3-enoyl-[acp]; But-2-enoyl-[acyl-carrier protein]; (3R)-3-Hydroxybutanoyl-[acyl-carrier protein]; (3R)-3-Hydroxydecanoyl-[acyl-carrier protein]; (3R)-3-Hydroxyoctanoyl-[acyl-carrier protein]; (3R)-3-Hydroxypalmitoyl-[acyl-carrier protein]; (3R)-3-Hydroxytetradecanoyl-[acyl-carrier protein]; Dodecanoyl-[acyl-carrier protein]; Acetoacetyl-[acp]; Butyryl-[acp]; 3-Oxohexanoyl-[acp]; (3R)-3-Hydroxyhexanoyl-[acyl-carrier protein]; trans-Hex-2-enoyl-[acp]; Hexanoyl-[acp]; 3-Oxooctanoyl-[acp]; trans-Oct-2-enoyl-[acp]; Octanoyl-[acp]; 3-Oxodecanoyl-[acp]; trans-Dec-2-enoyl-[acp]; Decanoyl-[acp]; 3-Oxododecanoyl-[acp]; (3R)-3-Hydroxydodecanoyl-[acyl-carrier protein]; trans-Dodec-2-enoyl-[acp]; 3-Oxotetradecanoyl-[acp]; trans-Tetradec-2-enoyl-[acp]; Tetradecanoyl-[acp]; 3-Oxohexadecanoyl-[acp]; trans-Hexadec-2-enoyl-[acp]; Hexadecanoyl-[acp]; Octanoic acid; Tetradecanoic acid; (9Z)-Hexadecenoic acid; 3-Oxostearoyl-[acp]; (3R)-3-Hydroxyoctadecanoyl-[acyl-carrier protein]; (2E)-Octadecenoyl-[acp]; Hexadecenoyl-[acyl-carrier protein]; Long-chain acyl-[acyl-carrier protein]; n-7 Unsaturated acyl-[acyl-carrier protein]

## Modules complete in this genome
beta-Oxidation, acyl-CoA synthesis (M00086)
Fatty acid biosynthesis, initiation (M00082)
Fatty acid biosynthesis, elongation (M00083)

## Related pathways
Citrate cycle (TCA cycle); Fatty acid degradation; beta-Alanine metabolism; Glycerolipid metabolism; Glycerophospholipid metabolism; Pyruvate metabolism; Lipoic acid metabolism
